bin8.mdl (vicru93/Community-scale-metabolic-modelling-in-AD): Fatty acid biosynthesis
Organism: an organism or community that the file does not name
19 reactions and 7 genes.
The model file names no subsystems; reactions are grouped by the subsystem or pathway that their identifiers have in BiGG, VMH, KEGG or MetaCyc, so a group may be only a fragment of its pathway.

1. (3R)-3-Hydroxypalmitoyl-[acyl-carrier-protein]:NADP+ oxidoreductase, EC 2.3.1.86, 2.3.1.85, 1.1.1.100
   NADP + R-3-hydroxypalmitoyl-acyl-carrierprotein- <=> NADPH + 3-oxohexadecanoyl-acp  (cytosol)
   Genes: bin8_SPAdes_re-assembly_contigs.fa_assembly.RAST.CDS.863 and bin8_SPAdes_re-assembly_contigs.fa_assembly.RAST.CDS.863_mRNA

2. (3R)-3-Hydroxydodecanoyl-[acyl-carrier-protein]:NADP+ oxidoreductase, EC 2.3.1.86, 2.3.1.85, 1.1.1.100
   NADP + D-3-Hydroxydodecanoyl-[acp] <=> NADPH + 3-oxododecanoyl-acp  (cytosol)
   Genes: bin8_SPAdes_re-assembly_contigs.fa_assembly.RAST.CDS.863 and bin8_SPAdes_re-assembly_contigs.fa_assembly.RAST.CDS.863_mRNA

3. (3R)-3-Hydroxydecanoyl-[acyl-carrier-protein]:NADP+ oxidoreductase, EC 2.3.1.86, 2.3.1.85, 1.1.1.100
   NADP + (R)-3-Hydroxydecanoyl-[acyl-carrier protein] <=> NADPH + H+ + 3-oxodecanoyl-acp  (cytosol)
   Genes: bin8_SPAdes_re-assembly_contigs.fa_assembly.RAST.CDS.863 and bin8_SPAdes_re-assembly_contigs.fa_assembly.RAST.CDS.863_mRNA

4. (3R)-3-Hydroxyhexanoyl-[acyl-carrier-protein]:NADP+ oxidoreductase, EC 2.3.1.86, 2.3.1.85, 1.1.1.100
   NADP + D-3-Hydroxyhexanoyl-[acp] <=> NADPH + 3-Oxohexanoyl-[acp]  (cytosol)
   Genes: bin8_SPAdes_re-assembly_contigs.fa_assembly.RAST.CDS.863 and bin8_SPAdes_re-assembly_contigs.fa_assembly.RAST.CDS.863_mRNA

5. (3R)-3-Hydroxybutanoyl-[acyl-carrier protein]:NADP+ oxidoreductase, EC 2.3.1.86, 2.3.1.85, 1.1.1.100
   NADP + (R)-3-Hydroxybutanoyl-[acyl-carrier protein] <=> NADPH + Acetoacetyl-ACP  (cytosol)
   Genes: bin8_SPAdes_re-assembly_contigs.fa_assembly.RAST.CDS.863 and bin8_SPAdes_re-assembly_contigs.fa_assembly.RAST.CDS.863_mRNA

6. (3R)-3-Hydroxytetradecanoyl-[acyl-carrier-protein]:NADP+ oxidoreductase, EC 2.3.1.86, 2.3.1.85, 1.1.1.100
   NADP + HMA <=> NADPH + 3-oxotetradecanoyl-acp  (cytosol)
   Genes: bin8_SPAdes_re-assembly_contigs.fa_assembly.RAST.CDS.863 and bin8_SPAdes_re-assembly_contigs.fa_assembly.RAST.CDS.863_mRNA

7. Acetyl-CoA:carbon-dioxide ligase (ADP-forming), EC 6.4.1.2
   ATP + Acetyl-CoA + H2CO3 => ADP + Phosphate + H+ + Malonyl-CoA  (cytosol)
   Genes: bin8_SPAdes_re-assembly_contigs.fa_assembly.RAST.CDS.218 or bin8_SPAdes_re-assembly_contigs.fa_assembly.RAST.CDS.218

8. Malonyl-CoA:[acyl-carrier-protein] S-malonyltransferase, EC 2.3.1.86, 2.3.1.85, 2.3.1.39
   H+ + Malonyl-CoA + ACP <=> CoA + Malonyl-acyl-carrierprotein-  (cytosol)
   Genes: bin8_SPAdes_re-assembly_contigs.fa_assembly.RAST.CDS.499 and bin8_SPAdes_re-assembly_contigs.fa_assembly.RAST.CDS.499_mRNA and bin8_SPAdes_re-assembly_contigs.fa_assembly.RAST.CDS.1291_mRNA and bin8_SPAdes_re-assembly_contigs.fa_assembly.RAST.CDS.1291

9. Decanoyl-[acyl-carrier protein]:malonyl-[acyl-carrier-protein] C-acyltransferase (decarboxylating), EC 2.3.1.86, 2.3.1.85, 2.3.1.180, 2.3.1.179, 2.3.1.41
   Decanoyl-ACP + Malonyl-acyl-carrierprotein- => CO2 + 3-oxododecanoyl-acp + ACP  (cytosol)

10. acetyl-CoA:[acyl-carrier-protein] S-acetyltransferase, EC 2.3.1.86, 2.3.1.85, 2.3.1.180, 2.3.1.38, 2.3.1.179
   Acetyl-CoA + ACP <=> CoA + Acetyl-ACP  (cytosol)
   Genes: bin8_SPAdes_re-assembly_contigs.fa_assembly.RAST.CDS.499 and bin8_SPAdes_re-assembly_contigs.fa_assembly.RAST.CDS.499_mRNA and bin8_SPAdes_re-assembly_contigs.fa_assembly.RAST.CDS.1291_mRNA and bin8_SPAdes_re-assembly_contigs.fa_assembly.RAST.CDS.1291

11. Acyl-[acyl-carrier-protein]:malonyl-[acyl-carrier-protein] C-acyltransferase (decarboxylating), EC 2.3.1.86, 2.3.1.85, 2.3.1.180, 2.3.1.179, 2.3.1.41
   Malonyl-acyl-carrierprotein- + Acetyl-ACP => CO2 + Acetoacetyl-ACP + ACP  (cytosol)

12. fatty acyl-ACP synthase (n-C8:0ACP), mitochondrial, lumped reaction
   6 NADPH + 6 H+ + 3 Malonyl-acyl-carrierprotein- + Acetyl-ACP => Octanoyl-ACP + 3 H2O + 6 NADP + 3 CO2 + 3 ACP  (cytosol)

13. Octanoyl-[acyl-carrier protein]:malonyl-[acyl-carrier-protein] C-acyltransferase (decarboxylating), EC 2.3.1.86, 2.3.1.85, 2.3.1.180, 2.3.1.179, 2.3.1.41
   Octanoyl-ACP + Malonyl-acyl-carrierprotein- => CO2 + 3-oxodecanoyl-acp + ACP  (cytosol)

14. dodecanoyl-[acyl-carrier-protein]:malonyl-[acyl-carrier-protein] C-acyltransferase (decarboxylating), EC 2.3.1.86, 2.3.1.85, 2.3.1.180, 2.3.1.179, 2.3.1.41
   Dodecanoyl-ACP + Malonyl-acyl-carrierprotein- => CO2 + 3-oxotetradecanoyl-acp + ACP  (cytosol)

15. (3R)-3-Hydroxyoctanoyl-[acyl-carrier-protein]:NADP+ oxidoreductase, EC 2.3.1.86, 2.3.1.85, 1.1.1.100
   NADP + (R)-3-Hydroxyoctanoyl-[acyl-carrier protein] <=> NADPH + H+ + 3-oxooctanoyl-acp  (cytosol)
   Genes: bin8_SPAdes_re-assembly_contigs.fa_assembly.RAST.CDS.863 and bin8_SPAdes_re-assembly_contigs.fa_assembly.RAST.CDS.863_mRNA

16. (3R)-3-Hydroxybutanoyl-[acyl-carrier-protein] hydro-lyase, EC 2.3.1.86, 2.3.1.85, 4.2.1.58, 4.2.1.60, 4.2.1.61, 4.2.1.59
   D-3-Hydroxydodecanoyl-[acp] => H2O + (2E)-Dodecenoyl-[acp]  (cytosol)

17. Dodecanoyl-[acyl-carrier protein]:malonyl-CoA C-acyltransferase(decarboxylating, oxoacyl- and enoyl-reducing), EC 1.3.1.9, 2.3.1.86
   (2E)-Dodecenoyl-[acp] + NADH + 2 H+ => NAD + Dodecanoyl-ACP  (cytosol)

18. (3R)-3-Hydroxybutanoyl-[acyl-carrier-protein] hydro-lyase, EC 2.3.1.86, 2.3.1.85, 4.2.1.58, 4.2.1.60, 4.2.1.61
   (R)-3-Hydroxydecanoyl-[acyl-carrier protein] => H2O + H+ + (2E)-Decenoyl-[acp]  (cytosol)

19. Decanoyl-[acyl-carrier protein]:malonyl-CoA C-acyltransferase(decarboxylating, oxoacyl- and enoyl-reducing), EC 1.3.1.9, 2.3.1.86
   (2E)-Decenoyl-[acp] + NADH + 2 H+ => NAD + Decanoyl-ACP  (cytosol)

Genes: bin8_SPAdes_re-assembly_contigs.fa_assembly.RAST.CDS.863, bin8_SPAdes_re-assembly_contigs.fa_assembly.RAST.CDS.863_mRNA, bin8_SPAdes_re-assembly_contigs.fa_assembly.RAST.CDS.499, bin8_SPAdes_re-assembly_contigs.fa_assembly.RAST.CDS.499_mRNA, bin8_SPAdes_re-assembly_contigs.fa_assembly.RAST.CDS.1291_mRNA, bin8_SPAdes_re-assembly_contigs.fa_assembly.RAST.CDS.1291, bin8_SPAdes_re-assembly_contigs.fa_assembly.RAST.CDS.218